AGORA2 Staphylococcus epidermidis NIHLM018: Pyrimidine catabolism
Organism: Staphylococcus epidermidis NIHLM018
13 reactions and 13 genes.

1. ATP:2-deoxy-5-hydroxymethylcytidine-5-diphosphate phosphotransferase (2DOHMC5DPT)
   2-Deoxy-5-hydroxymethylcytidine-5-diphosphate + ATP <-> 2-Deoxy-5-hydroxymethylcytidine-5-triphosphate + ADP  (cytosol)
   Genes: ndk

2. dCTP aminohydrolase (dUMP-forming) (DCTPAH)
   dCTP + 2 H2O -> dUMP + Ammonium + Diphosphate  (cytosol)
   Genes: cdd or HMPREF9979_RS08745

3. Deoxycytidine Deaminase (DCYTD), EC 3.5.4.5
   Deoxycytidine + H2O + H+ -> Deoxyuridine + Ammonium  (cytosol)
   Genes: (cdd or HMPREF9979_RS08745) or HMPREF9979_RS01285

4. Dihydropyrimidinase (5, 6-Dihydrouracil) (DHPM1), EC 3.5.2.2
   5,6-dihydrouracil + H2O -> N-carbamoyl-beta-alaninate + H+  (cytosol)
   Genes: HMPREF9979_RS08180

5. DUTP Diphosphatase (DUTPDP), EC 3.6.1.-, 3.6.1.23, 3.6.1.9
   dUTP + H2O -> dUMP + H+ + Diphosphate  (cytosol)
   Genes: HMPREF9979_RS09800 or EQW00_RS10365

6. 5, 6-Dihydrouracil:NAD+ Oxidoreductase (r0236), EC 1.3.1.1
   5,6-dihydrouracil + NAD+ -> H+ + NADH + uracil  (cytosol)
   Genes: EQW00_RS07430 or HMPREF9979_RS01580

7. Pyrimidine-Nucleoside Phosphorylase (Uracil) (PYNP2r), EC 2.4.2.2, 2.4.2.3
   phosphate + Uridine <-> alpha-D-Ribose 1-phosphate + uracil  (cytosol)
   Genes: HMPREF9979_RS03150 or WP_002440546.1

8. pyrimidine nucleoside phosphorylase cytosine (PYNP1r), EC 2.4.2.2
   cytosine + alpha-D-Ribose 1-phosphate <-> Cytidine + phosphate  (cytosol)
   Genes: HMPREF9979_RS03150 or WP_002440546.1

9. Cytidine Deaminase (CYTD), EC 3.5.4.5
   Cytidine + H2O + H+ -> Ammonium + Uridine  (cytosol)
   Genes: (cdd or HMPREF9979_RS08745) or HMPREF9979_RS01285

10. 5, 6-Dihydrothymine:NAD+ Oxidoreductase (r0330), EC 1.3.1.1
   H+ + NADH + Thymine -> 5,6-dihydrothymine + NAD+  (cytosol)
   Genes: HMPREF9979_RS01580 or EQW00_RS07430

11. Dihydropyrimidinase (Dihydrothymine) (DHPM2), EC 3.5.2.2
   5,6-dihydrothymine + H2O -> 3-Ureidoisobutyrate + H+  (cytosol)
   Genes: HMPREF9979_RS08180

12. ATP:Deoxycitidine 5-Phosphotransferase (r0377), EC 2.7.1.74
   ATP + Deoxycytidine -> ADP + dCMP + H+  (cytosol)
   Genes: EQW00_RS11010

13. dCMP deaminase irreversible (DCMPDAi)
   dCMP + H2O + H+ -> dUMP + Ammonium  (cytosol)
   Genes: HMPREF9979_RS05605